Pathway: Protein export - Sinorhizobium fredii NGR234
KEGG pathway rhi03060
Organism: Sinorhizobium fredii NGR234 (Prokaryotes > Bacteria > Alphaproteobacteria > Sinorhizobium)
The steps and any description are KEGG's general ones. This genome's genes are matched to them by orthology.
Class: Genetic Information Processing > Folding, sorting and degradation

The protein export is the active transport of proteins from the cytoplasm to the exterior of the cell, or to the periplasmic compartment in Gram-negative bacteria. The sec dependent pathway is the general protein export system that transports newly synthesized proteins into or across the cell membrane. The translocation channel is formed from a conserved trimeric membrane protein complex, called the Sec61/SecY complex. The twin-arginine translocation (Tat) pathway is another protein transport system that transports folded proteins in bacteria, archaea, and chloroplasts. Many Tat systems comprise three functionally different membrane proteins, TatA, TatB, and TatC, but TatA and TatE seem to have overlapping functions, with TatA having by far the more important role.

Genes:
  secY (NGR_c12100): secretion protein SecY [K03076]
  secE (NGR_c11760): putative preprotein translocase, SecE subunit [K03073]
  secD1 (NGR_c02010): protein-export membrane protein SecD/SecF [K12257]
  secD2 (NGR_c13810): protein-export membrane protein SecD [K12257]
  yajC (NGR_c13800): preprotein translocase [K03210]
  NGR_c00820: putative inner membrane protein translocase component YidC [K03217]
  secA (NGR_c26720): protein translocase subunit SecA [K03070; EC 7.4.2.8]
  secB (NGR_c33550): protein-export chaperone SecB [K03071]
  NGR_c32250: signal recognition particle protein [K03106; EC 3.6.5.4]
  ftsY (NGR_c32300): signal recognition particle-docking protein FtsY [K03110]
  tatA_E (NGR_c13710): putative sec-independent protein translocase protein TatA/E [K03116]
  tatB (NGR_c13720): putative sec-independent protein secretion pathway component TatB [K03117]
  tatC (NGR_c13730): predicted sec-independent protein translocase component TatC [K03118]
  NGR_c08280: signal peptidase I [K03100; EC 3.4.21.89]
  NGR_c00270: lipoprotein signal peptidase [K03101; EC 3.4.23.36]
